220927.3 (emmamglass/ProbioticsAndWomensHealth): Methane metabolism
Organism: Mycobacterium saskatchewanense
15 reactions and 51 genes.
The model file names no subsystems; reactions are grouped by the subsystem or pathway that their identifiers have in BiGG, VMH, KEGG or MetaCyc, so a group may be only a fragment of its pathway.
Identifiers like mva:Mvan_5512 are KEGG genes, often of other species, which seem to stand in for this genome's matching genes.

reaction | equation | compartment | EC | gene rule | PMID
Methylamine:L-glutamate N-methyltransferase | Methanamine + L-Glutamate ⇌ N-Methyl-L-glutamate + NH3 | cytosol | 2.1.1.21 | mva:Mvan_5512 or msa:Mycsm_06043 or msa:Mycsm_06042 or tvr:TVD_07390 | -
RXN-2962 | S-(Hydroxymethyl)glutathione + NAD ⇌ S-Formylglutathione + NADH + H+ | cytosol | 1.-.-.-, 1.1.1.284 | mfj:MFLOJ_41770 or fal:FRAAL5274 or msm:MSMEG_6616 or mhas:MHAS_03650 or bts:Btus_1061 or gpo:GPOL_c28920 or rhw:BFN03_10215 or acac:EYQ97_13520 | -
Fructose-Bisphosphate Aldolase, Putative | Glyceraldehyde3-phosphate + Glycerone-phosphate ⇌ D-fructose-1,6-bisphosphate | cytosol | 4.1.2.13 | mmm:W7S_25620 or mcht:MCHIJ_47240 or mshg:MSG_00578 | -
Fructose-1,6-Bisphosphatase, Putative / D-Fructose-1,6-Bisphosphate 1-Phosphohydrolase, Putative / Fbpase, Putative | D-fructose-1,6-bisphosphate + H2O ⇌ D-fructose-6-phosphate + Phosphate | cytosol | 3.1.3.11 | mll:B1R94_18795 or mpa:MAP_2692 | -
Phosphofructokinase | ATP + D-fructose-6-phosphate ⇌ ADP + H+ + D-fructose-1,6-bisphosphate | cytosol | 2.7.1.11 | mpa:MAP_3044c or mcx:BN42_30333 | -
Coenzyme B:coenzyme M:methanophenazine oxidoreductase | CoM-S-S-CoB + Dihydromethanophenazine ⇌ HTP + Methanophenazine + CoM | cytosol | 1.8.98.1 | arac:E0W69_001825 | -
5,10-methylenetetrahydromethanopterin:glycine hydroxymethyltransferase | H4MPT + L-Serine ⇌ H2O + Glycine + 5,10-Methylenetetrahydromethanopterin | cytosol | 2.1.2.-, 2.1.2.1 | mfj:MFLOJ_47340 | -
5,10-Methylenetetrahydromethanopterin:coenzyme-F420 oxidoreductase | Reduced coenzyme F420 + 5,10-Methylenetetrahydromethanopterin ⇌ Coenzyme F420 + 5-Methyl-H4MPT + H+ | cytosol | 1.5.98.2, 1.5.99.11 | haj:DU500_05210 or mauu:NCTC10437_00266 or mvn:Mevan_1073 or actw:F7P10_02275 or mhz:Metho_2247 or barc:AOA65_0782 or mhas:MHAS_00010 or tcu:Tcur_2584 or mchi:AN480_04710 or hra:EI982_10810 or agm:DCE93_00245 or nno:NONO_c58860 or fal:FRAAL3106 or mfj:MFLOJ_08070 or gru:GCWB2_11310 or mig:Metig_1293 or mft:XA26_56620 or hra:EI982_11685 or gac:GACE_0389 or mit:OCO_13230 | -
Hydrogen:Coenzyme F420 Oxidoreductase | H+ + Coenzyme F420 + H2 ⇌ Reduced coenzyme F420 | cytosol | 1.12.98.1 | mpd:MCP_2410 or mpl:Mpal_0085 or mwo:MWSIV6_1688 | -
GTP:2-phospho-L-lactate guanylyltransferase | (2S)-2-(phosphonatooxy)propanoate + GTP ⇌ PPi + lactyl-(2)-diphospho-(5')-guanosine | cytosol | 2.7.7.68 | mhad:B586_15605 | -
(2S)-Lactyl-2-Diphospho-5'-Guanosine:7,8-Didemethyl-8-Hydroxy-5-Deazariboflavin Lactylphosphotransferase | 7,8-didemethyl-8-hydroxy-5-deazariboflavin + lactyl-(2)-diphospho-(5')-guanosine → 10-[(2S,3S,4R)-5-{[(1S)-1-carboxylatoethyl phosphonato]oxy}-2,3,4-trihydroxypentyl]-8-hydroxy- 2,4-dioxo-2H,3H,4H,10H-pyrimido[4,5-b]quinolin-3-ide + H+ + GMP | cytosol | 2.7.8.28 | oek:FFI11_000580 or myo:OEM_41090 | -
L-glutamate:coenzyme F420-0 ligase (GDP-forming) | L-Glutamate + GTP + 10-[(2S,3S,4R)-5-{[(1S)-1-carboxylatoethyl phosphonato]oxy}-2,3,4-trihydroxypentyl]-8-hydroxy- 2,4-dioxo-2H,3H,4H,10H-pyrimido[4,5-b]quinolin-3-ide → Coenzyme F420-1 + Phosphate + GDP + H+ | cytosol | 6.3.2.31 | rrd:RradSPS_0882 or mia:OCU_40750 | -
L-glutamate:coenzyme F420-1 ligase (GDP-forming) | Coenzyme F420-1 + L-Glutamate + GTP → Phosphate + GDP + H+ + Coenzyme F420 | cytosol | 6.3.2.34 | rrd:RradSPS_0882 or mia:OCU_40750 | -
4-hydroxyphenylpyruvate:5-amino-6-(D-ribitylamino)uracil 4-hydroxybenzyltransferase | H2O + 2 S-Adenosyl-L-methionine + p-hydroxyphenylpyruvate + 4--1-D-Ribitylamino-5-aminouracil → NH3 + 2 L-Methionine + 3 H+ + Oxalate + 2 5'-Deoxyadenosine + 7,8-didemethyl-8-hydroxy-5-deazariboflavin | cytosol | 2.5.1.77 | myo:OEM_12380 | -
Formate dehydrogenase (NADP+) | NADP + Formate → NADPH + CO2 | cytosol | 1.17.1.10, 1.2.1.43 | gem:GM21_0673 | -

Genes: haj:DU500_05210, mauu:NCTC10437_00266, mvn:Mevan_1073, actw:F7P10_02275, mhz:Metho_2247, barc:AOA65_0782, mhas:MHAS_00010, tcu:Tcur_2584, mchi:AN480_04710, hra:EI982_10810, agm:DCE93_00245, nno:NONO_c58860, fal:FRAAL3106, mfj:MFLOJ_08070, gru:GCWB2_11310, mig:Metig_1293, mft:XA26_56620, hra:EI982_11685, gac:GACE_0389, mit:OCO_13230, mva:Mvan_5512, msa:Mycsm_06043, msa:Mycsm_06042, tvr:TVD_07390, mfj:MFLOJ_41770, fal:FRAAL5274, msm:MSMEG_6616, mhas:MHAS_03650, bts:Btus_1061, gpo:GPOL_c28920, rhw:BFN03_10215, acac:EYQ97_13520, mll:B1R94_18795, mpa:MAP_2692, mmm:W7S_25620, mcht:MCHIJ_47240, mshg:MSG_00578, arac:E0W69_001825, oek:FFI11_000580, myo:OEM_41090, mfj:MFLOJ_47340, mpd:MCP_2410, mpl:Mpal_0085, mwo:MWSIV6_1688, mhad:B586_15605, rrd:RradSPS_0882, mia:OCU_40750, myo:OEM_12380, mpa:MAP_3044c, mcx:BN42_30333, gem:GM21_0673